EMBL GEMs Plesiomonas shigelloides NCTC10360: Aromatic Compounds Degradation, B Ketoadipate pathway
Organism: Plesiomonas shigelloides NCTC10360
5 reactions and 1 gene.
The model file names no subsystems; reactions are grouped by the subsystem or pathway that their identifiers have in BiGG, VMH, KEGG or MetaCyc, so a group may be only a fragment of its pathway.

- 3-Dehydroshikimate => H2O + 3,4-Dihydroxybenzoate in the cytosol. Dehydroshikimate dehydratase (EC 4.2.1.118), no gene assigned.
- O2 + 3,4-Dihydroxybenzoate => 2 H+ + Cis,cis-Butadiene-1,2,4-tricarboxylate in the cytosol. Protocatechuate 3 4 dioxygenase (EC 1.13.11.3), no gene assigned.
- H+ + Cis,cis-Butadiene-1,2,4-tricarboxylate => 4-Carboxymuconolactone in the cytosol. MUCCY kt (EC 5.5.1.2), no gene assigned.
- H+ + 4-Carboxymuconolactone => CO2 + 5-Oxo-4,5-dihydrofuran-2-acetate in the cytosol. 4CMLCL kt (EC 4.1.1.44), no gene assigned.
- H2O + 5-Oxo-4,5-dihydrofuran-2-acetate => H+ + 3-Oxoadipate in the cytosol. 3-oxoadipate enol-lactone hydrolase (EC 3.1.1.24), encoded by WP_064978057.1.